D2R04 (sirno/niche_expansion_data): Membrane Metabolism
Organism: an organism or community that the file does not name
10 reactions and 1 gene.
The model file names no subsystems; reactions are grouped by the subsystem or pathway that their identifiers have in BiGG, VMH, KEGG or MetaCyc, so a group may be only a fragment of its pathway.

1. FASm220
   3 H+ + (S)-Methylmalonyl-CoA + 2 Nicotinamide adenine dinucleotide phosphate - reduced + Arachidic acid → CO2 + Coenzyme A + H2O + 2 Nicotinamide adenine dinucleotide phosphate + Methyl behenic acid  (cytosol)
   Genes: SEED_fig_6666666_289149_peg_3100

2. FASm240
   3 H+ + (S)-Methylmalonyl-CoA + 2 Nicotinamide adenine dinucleotide phosphate - reduced + Methyl behenic acid → CO2 + Coenzyme A + H2O + 2 Nicotinamide adenine dinucleotide phosphate + Dimethyl lignoceric acid  (cytosol)
   Genes: SEED_fig_6666666_289149_peg_3100

3. FASm260
   3 H+ + (S)-Methylmalonyl-CoA + 2 Nicotinamide adenine dinucleotide phosphate - reduced + Dimethyl lignoceric acid → CO2 + Coenzyme A + H2O + 2 Nicotinamide adenine dinucleotide phosphate + Tri-methyl hexacosanoate  (cytosol)
   Genes: SEED_fig_6666666_289149_peg_3100

4. FASm280
   3 H+ + (S)-Methylmalonyl-CoA + 2 Nicotinamide adenine dinucleotide phosphate - reduced + Tri-methyl hexacosanoate → CO2 + Coenzyme A + H2O + 2 Nicotinamide adenine dinucleotide phosphate + Tetra-methyl octacosanoate  (cytosol)
   Genes: SEED_fig_6666666_289149_peg_3100

5. PDIMAS
   2 H+ + 2 Tetra-methyl octacosanoate + Phthiocerol A → 2 H2O + Phthiocerol dimycocerosate A (Mtb)  (cytosol)

6. GGLUCT2
   5 L Glutamyl L alanine → L-Alanine + 5-Oxoproline  (cytosol)

7. PREPTHS
   14 H+ + 2 Malonyl-CoA + 2 (S)-Methylmalonyl-CoA + 10 Nicotinamide adenine dinucleotide phosphate - reduced + Eicosanoyl-ACP (n-C20:0) → 2 CO2 + 4 Coenzyme A + 5 H2O + 10 Nicotinamide adenine dinucleotide phosphate + Phthiocerol precursor bound ACP  (cytosol)

8. PREPHACPH
   H2O + Phthiocerol precursor bound ACP → Acyl carrier protein + H+ + Phthiocerol precursor  (cytosol)

9. PHTHDLS
   H+ + Phthiocerol precursor → CO2 + Phthiodolone  (cytosol)

10. PHTHS
   S-Adenosyl-L-methionine + Nicotinamide adenine dinucleotide phosphate - reduced + Phthiodolone → S-Adenosyl-L-homocysteine + Nicotinamide adenine dinucleotide phosphate + Phthiocerol A  (cytosol)